# Sulfur cycle - Burkholderia thailandensis 2002721723
KEGG pathway btq01320
Organism: Burkholderia thailandensis 2002721723 (Prokaryotes > Bacteria > Betaproteobacteria > Burkholderia)
Derived from the reference map by orthology, which does not show that the pathway is active here.
Class: Pathway map

[Assimilatory sulfate reduction, sulfate => H2S (module M00176, complete in this genome)]
(1) Sulfate => Adenylyl sulfate. ATP + Sulfate <=> Diphosphate + Adenylyl sulfate (R00529, EC 2.7.7.4). Catalysed by sulfate adenylyltransferase subunit 1: cysN (BTQ_836); sulfate adenylyltransferase subunit 2: cysD (BTQ_1942), cysD (BTQ_835).
(2) Adenylyl sulfate => 3'-Phosphoadenylyl sulfate. ATP + Adenylyl sulfate <=> ADP + 3'-Phosphoadenylyl sulfate (R00509, EC 2.7.1.25). Catalysed by adenylylsulfate kinase: cysC (BTQ_1958), cysC (BTQ_2098), cysC (BTQ_3743).
(3) 3'-Phosphoadenylyl sulfate => Sulfite. Thioredoxin + 3'-Phosphoadenylyl sulfate <=> Thioredoxin disulfide + Sulfite + Adenosine 3',5'-bisphosphate (R02021, EC 1.8.4.8). Catalysed by phosphoadenosine phosphosulfate reductase: BTQ_834.
(4) Sulfite => Hydrogen sulfide. Hydrogen sulfide + 3 NADP+ + 3 H2O <=> Sulfite + 3 NADPH + 3 H+ (R00858, EC 1.8.1.2). Catalysed by sulfite reductase (NADPH) flavoprotein alpha-component: BTQ_4188, BTQ_4455; sulfite reductase (NADPH) hemoprotein beta-component: BTQ_832.

[Further reactions]
Thiosulfate => Tetrathionate. 2 Thiosulfate + 2 Ferricytochrome c <=> Tetrathionate + 2 Ferrocytochrome c (R00029, EC 1.8.2.2). Catalysed by thiosulfate dehydrogenase: BTQ_3944, BTQ_3945.

[Modules complete in this genome]
Assimilatory sulfate reduction, sulfate => H2S (M00176)
